A KEGG organism pathway
Organism: Francisella tularensis subsp. novicida DPG 3A-IS (Prokaryotes > Bacteria > other Gammaproteobacteria > Francisella)
The steps and any description are KEGG's general ones. This genome's genes are matched to them by orthology.

[Reactions]
- 5-Oxopentanoate <=> Glutarate. 5-Oxopentanoate + NAD+ + H2O <=> Glutarate + NADH + H+ (R02401, EC 1.2.1.20). Catalysed by succinate-semialdehyde dehydrogenase / glutarate-semialdehyde dehydrogenase: CH70_1965.
- L-2-Aminoadipate 6-semialdehyde <=> L-2-Aminoadipate (R13037). Catalysed by L-aminoadipate-semialdehyde dehydrogenase: CH70_1041, CH70_986.
- [Dihydrolipoyllysine-residue succinyltransferase] S-glutaryldihydrolipoyllysine => Glutaryl-CoA. Glutaryl-CoA + Enzyme N6-(dihydrolipoyl)lysine <=> CoA + [Dihydrolipoyllysine-residue succinyltransferase] S-glutaryldihydrolipoyllysine (R02571, EC 2.3.1.61). Catalysed by 2-oxoglutarate dehydrogenase E2 component (dihydrolipoamide succinyltransferase): sucB (CH70_277).
- Enzyme N6-(dihydrolipoyl)lysine => Enzyme N6-(lipoyl)lysine. Enzyme N6-(dihydrolipoyl)lysine + NAD+ <=> Enzyme N6-(lipoyl)lysine + NADH + H+ (R07618, EC 1.8.1.4). Catalysed by dihydrolipoyl dehydrogenase: lpdA (CH70_442).
- L-Lysine => Cadaverine. L-Lysine <=> Cadaverine + CO2 (R00462, EC 4.1.1.18). Catalysed by lysine decarboxylase: cadA (CH70_1559).

The pathway described above: Lysine degradation - Francisella tularensis subsp. novicida DPG 3A-IS
KEGG pathway fty00310
Class: Metabolism > Amino acid metabolism
